Path2Models BMID000000142738: Methane metabolism
Organism: Ruminococcus obeum A2-162
19 reactions and 34 genes.
The model assigns no subsystems; reactions are grouped by the KEGG pathway of their KEGG reaction, so a group may be only a fragment of its pathway. Arrows are two-way because the pipeline did not curate directions.

reaction | equation | compartment | EC | gene rule | PMID
MNXR2184_i: D-fructose-1,6-bisphosphate D-glyceraldehyde-3-phosphate-lyase (glycerone-phosphate-forming) | D-fructofuranose 1,6-bisphosphate(4-) <-> D-glyceraldehyde 3-phosphate + glycerone phosphate | intracellular | 4.1.2.13 | CK5_12800 or CK5_21960 | -
MNXR1537_i: ATP:glycerone phosphotransferase | H(+) + ADP + glycerone phosphate <-> ATP + glycerone | intracellular | 2.7.1.29 | CK5_12870 or CK5_12880 | -
MNXR39694_i: ATP:D-fructose-6-phosphate 1-phosphotransferase | H(+) + D-fructofuranose 1,6-bisphosphate(4-) + ADP <-> ATP + beta-D-fructofuranose 6-phosphate(2-) | intracellular | 2.7.1.11 | CK5_02560 or CK5_22030 or CK5_25190 or CK5_35030 or CK5_03030 | -
MNXR39683_i: D-Fructose-1,6-bisphosphate 1-phosphohydrolase | H2O + D-fructofuranose 1,6-bisphosphate(4-) <-> beta-D-fructofuranose 6-phosphate(2-) + phosphate | intracellular | 3.1.3.11 | CK5_03030 or CK5_02560 or CK5_22030 or CK5_25190 or CK5_35030 | -
MNXR36673_i: D-arabino-hex-3-ulose-6-phosphate isomerase | beta-D-fructofuranose 6-phosphate(2-) <-> D-arabino-hex-3-ulose 6-phosphate(2-) | intracellular | 5.3.1.27 | CK5_18940 or CK5_18960 | -
MNXR5933_i: D-arabino-hex-3-ulose-6-phosphate formaldehyde-lyase (D-ribulose-5-phosphate-forming) | D-ribulose 5-phosphate(2-) + formaldehyde <-> D-arabino-hex-3-ulose 6-phosphate(2-) | intracellular | 4.1.2.-, 4.1.2.43 | CK5_18950 | -
MNXR32268_i: 3-Phosphoserine:2-oxoglutarate aminotransferase | 2-oxoglutarate + O-phospho-L-serine <-> 3-phospho-hydroxypyruvate + L-glutamate | intracellular | 2.6.1.52 | CK5_23590 | -
MNXR4184_i: 3-Phospho-D-glycerate:NAD+ 2-oxidoreductase | H(+) + NADH(2-) + 3-phospho-hydroxypyruvate <-> 3-phospho-D-glycerate + NAD(+) | intracellular | 1.1.1.95 | CK5_20080 or CK5_23600 | -
MNXR4195_i: 2-Phospho-D-glycerate 2,3-phosphomutase | 3-phospho-D-glycerate <-> 2-phospho-D-glycerate | intracellular | 5.4.2.1, 5.4.2.4 | CK5_00190 or CK5_00300 or CK5_07130 or CK5_28890 | -
MNXR1898_i: 2-phospho-D-glycerate hydro-lyase (phosphoenolpyruvate-forming) | H2O + phosphoenolpyruvate <-> 2-phospho-D-glycerate | intracellular | 4.2.1.11 | CK5_16130 or CK5_30190 | -
MNXR4486_i: O-phospho-L-serine phosphohydrolase | H2O + O-phospho-L-serine <-> L-serine + phosphate | intracellular | 3.1.3.2, 3.1.3.26, 3.1.3.3, 3.1.3.8 | CK5_14370 | -
MNXR2619_i: 5,10-Methylenetetrahydrofolate:glycine hydroxymethyltransferase | (6R)-5,10-methylenetetrahydrofolate + H2O + glycine <-> L-serine + (6S)-5,6,7,8-tetrahydrofolate | intracellular | 2.1.2.1 | CK5_07660 | -
MNXR4502_i: acetyl-CoA:phosphate acetyltransferase | CoA + acetyl phosphate(2-) <-> acetyl-CoA(4-) + phosphate | intracellular | 2.3.1.8 | CK5_24860 | -
MNXR18594_i: carbon monoxide dehydrogenase/acetyl-CoA synthase (CODH/ACS) | H(+) + acetyl-CoA(4-) + 5,6,7,8-tetrahydromethanopterin(3-) <-> CoA + 5-methyl-5,6,7,8-tetrahydromethanopterin + carbon monoxide(1+) | intracellular | 1.2.7.4, 1.2.99.2, 2.1.1.245, 2.3.1.-, 2.3.1.169 | CK5_28660 or CK5_28670 or CK5_28700 or CK5_31120 | -
MNXR8397_i: carbon-monoxide,water:ferredoxin oxidoreductase | CO(2) + reduced ferredoxin <-> oxidized ferredoxin + H2O + carbon monoxide(1+) | intracellular | 1.2.7.4 | CK5_28700 or CK5_31120 | -
MNXR56605_i: pyruvate:ferredoxin 2-oxidoreductase (CoA-acetylating) | H(+) + CO(2) + reduced ferredoxin + acetyl-CoA(4-) <-> CoA + oxidized ferredoxin + pyruvate | intracellular | 1.2.7.-, 1.2.7.1 | CK5_18210 or CK5_36590 or CK5_30850 | -
MNXR4414_i: ATP:pyruvate,water phosphotransferase | H2O + pyruvate + ATP <-> 2 H(+) + AMP + phosphoenolpyruvate + phosphate | intracellular | 2.7.9.2 | CK5_00340 | -
MNXR4381_i: phosphate:oxaloacetate carboxy-lyase (adding phosphate;phosphoenolpyruvate-forming) | H(+) + oxaloacetate + phosphate <-> CO(2) + H2O + phosphoenolpyruvate | intracellular | 4.1.1.31 | CK5_07310 | -
MNXR390_i: ATP:acetate phosphotransferase | acetyl phosphate(2-) + ADP <-> acetate + ATP | intracellular | 2.7.2.1, 2.7.2.15 | CK5_24870 | -

Genes: CK5_12800, CK5_21960, CK5_16130, CK5_30190, CK5_00190, CK5_00300, CK5_07130, CK5_28890, CK5_02560, CK5_22030, CK5_25190, CK5_35030, CK5_03030, CK5_18950, CK5_18940, CK5_18960, CK5_20080, CK5_23600, CK5_23590, CK5_14370, CK5_24860, CK5_24870, CK5_12870, CK5_12880, CK5_28700, CK5_31120, CK5_28660, CK5_28670, CK5_07660, CK5_18210, CK5_36590, CK5_30850, CK5_07310, CK5_00340